Glutathione metabolism in Saccharomyces cerevisiae S288C
Subsystem of The Consensus Genome-Scale Metabolic Model of Yeast (sys-bio/temp-biomodels), a genome-scale metabolic model of Saccharomyces cerevisiae S288C. It holds 17 reactions and 24 genes.
The model file names no subsystems; reactions are grouped by the subsystem or pathway that their identifiers have in BiGG, VMH, KEGG or MetaCyc, so a group may be only a fragment of its pathway.

1. isocitrate dehydrogenase (NADP+), peroxisomal (r_0661), EC 1.1.1.42
   isocitrate + NADP(+) => 2-oxoglutarate + CO2 + NADPH  (peroxisome)
   Genes: IDP3 [YNL009W]
   KEGG R00267; MetaNetX MNXR100781

2. Glutathione S-transferase 1 (EC 2.5.1.18) (GST-I) (r_4199)
   RX + glutathione <=> HX + R-S-glutathione  (endoplasmic reticulum)
   Genes: GTT1 [YIR038C]
   KEGG R03522; MetaNetX MNXR125877
   Note: NOTES: added after new annotation (PR #142) | MetaNetX ID curated (PR #220)

3. 5-oxo-L-proline amidohydrolase (ATP-hydrolysing) (r_4205), EC 3.5.2.9
   ATP + 2 H2O + 5-oxo-L-proline => ADP + H+ + L-glutamate + phosphate  (cytoplasm)
   Genes: OXP1 [YKL215C]
   KEGG R00251; MetaNetX MNXR138674
   Note: NOTES: added after new annotation (PR #142) | MetaNetX ID curated (PR #220)

4. gamma-glutamylcysteine synthetase (r_0460), EC 6.3.2.2
   ATP + L-cysteine + L-glutamate => ADP + H+ + L-gamma-glutamyl-L-cysteine + phosphate  (cytoplasm)
   Genes: GSH1 [YJL101C]
   KEGG R00894; MetaNetX MNXR100074

5. glutathione synthetase (r_0485), EC 6.3.2.3
   ATP + L-gamma-glutamyl-L-cysteine + L-glycine => ADP + glutathione + H+ + phosphate  (cytoplasm)
   Genes: GSH2 [YOL049W]
   KEGG R00497; MetaNetX MNXR100450

6. glutathione peridoxase (r_0483), EC 1.11.1.15, 1.11.1.9
   2 glutathione + hydrogen peroxide => glutathione disulfide + 2 H2O  (cytoplasm)
   Genes: URE2 [YNL229C] or GPX2 [YBR244W] or GRX1 [YCL035C] or GRX2 [YDR513W] or HYR1 [YIR037W] or GPX1 [YKL026C]
   KEGG R00274; MetaNetX MNXR100446
   Note: NOTES: rxnDirection curated (PR #227)

7. glutathione oxidoreductase (r_0481), EC 1.8.1.7
   glutathione disulfide + H+ + NADPH => 2 glutathione + NADP(+)  (cytoplasm)
   Genes: (GRX1 [YCL035C] and GLR1 [YPL091W]) or (GRX3 [YDR098C] and GLR1 [YPL091W]) or (GRX2 [YDR513W] and GLR1 [YPL091W]) or (GRX4 [YER174C] and GLR1 [YPL091W])
   KEGG R00115; MetaNetX MNXR100098

8. (5-glutamyl)-peptide:amino-acid 5-glutamyltransferase (r_4171), EC 3.4.-.-
   glutathione + H2O => L-cysteinylglycine + L-glutamate  (cytoplasm)
   Genes: DUG2 [YBR281C] and DUG3 [YNL191W]
   KEGG R03916; MetaNetX MNXR108524
   Note: NOTES: added after new annotation (PR #142)

9. L-cysteinylglycine dipeptidase (r_4214), EC 3.4.13.-
   H2O + L-cysteinylglycine <=> L-cysteine + L-glycine  (cytoplasm)
   Genes: DUG1 [YFR044C]
   KEGG R00899; MetaNetX MNXR95828
   Note: NOTES: added after new annotation (PR #142)

10. Cys-Gly metallodipeptidase DUG1 (EC 3.4.13.-) (Deficient in utilization of glutathione protein 1) (GSH degradosomal complex subunit DUG1) (r_4215)
   H2O + R-S-Cysteinylglycine <=> L-glycine + S-Substituted L-cysteine  (cytoplasm)
   Genes: DUG1 [YFR044C]
   KEGG R04951; MetaNetX MNXR109244
   Note: NOTES: added after new annotation (PR #142)

11. Glutathione S-transferase 1 (EC 2.5.1.18) (GST-I) (r_4200)
   glutathione + RX <=> HX + R-S-glutathione  (cytoplasm)
   Genes: GTO3 [YMR251W] or ECM4 [YKR076W]
   KEGG R03522; MetaNetX MNXR125877
   Note: NOTES: added after new annotation (PR #142) | MetaNetX ID curated (PR #220)

12. isocitrate dehydrogenase (NADP) (r_0659), EC 1.1.1.42
   isocitrate + NADP(+) <=> 2-oxoglutarate + CO2 + NADPH  (cytoplasm)
   Genes: IDP2 [YLR174W]
   KEGG R00267; MetaNetX MNXR100781

13. Glutathione S-transferase omega-like 2 (EC 2.5.1.18) (Extracellular mutant protein 4) (Glutathione-dependent dehydroascorbate reductase) (EC 1.8.5.1) (r_4207)
   RX + glutathione <=> HX + R-S-glutathione  (peroxisome)
   Genes: GTO1 [YGR154C]
   KEGG R03522; MetaNetX MNXR125877
   Note: NOTES: added after new annotation (PR #142) | MetaNetX ID curated (PR #220)

14. glutathione oxidoreductase (r_0482), EC 1.8.1.7
   glutathione disulfide + H+ + NADPH => 2 glutathione + NADP(+)  (mitochondrion)
   Genes: GRX5 [YPL059W] and GLR1 [YPL091W]
   KEGG R00115; MetaNetX MNXR100098

15. glutathione peroxidase, mitochondria (r_0484)
   2 glutathione + hydrogen peroxide => glutathione disulfide + 2 H2O  (mitochondrion)
   Genes: GRX5 [YPL059W]
   KEGG R00274; MetaNetX MNXR100446
   Note: NOTES: rxnDirection curated (PR #227)

16. Glutathione S-transferase 1 (EC 2.5.1.18) (GST-I) (r_4201)
   glutathione + RX <=> HX + R-S-glutathione  (mitochondrion)
   Genes: GTT2 [YLL060C]
   KEGG R03522; MetaNetX MNXR125877
   Note: NOTES: added after new annotation (PR #142) | MetaNetX ID curated (PR #220)

17. isocitrate dehydrogenase (r_2131), EC 1.1.1.42
   isocitrate + NADP(+) => 2-oxoglutarate + CO2 + NADPH  (mitochondrion)
   Genes: IDP1 [YDL066W]
   KEGG R00267; MetaNetX MNXR100781

Genes: GSH1, GRX1, GLR1, GRX3, GRX2, GRX4, GRX5, URE2, GPX2, HYR1, GPX1, GSH2, IDP2, IDP3, IDP1, DUG2, DUG3, GTT1, GTO3, ECM4, GTT2, OXP1, GTO1, DUG1